# Nitrogen cycle - Desulfofustis limnaeus
KEGG pathway dlm01310
Organism: Desulfofustis limnaeus (Prokaryotes > Bacteria > Thermodesulfobacteriota > Desulfofustis)
The steps and any description are KEGG's general ones. This genome's genes are matched to them by orthology.
Class: Pathway map

This map is essentially the same as map00910 Nitrogen metabolism, but an emphasis here is how chemical compounds are transformed as a biogeochemical cycle and how different microorganisms are involved in specific transformation processes represented by KEGG module M numbers. They include: nitrogen fixation of converting atmospheric nitrogen to ammonia by diazotrophs, such as Rhizobium and Klebsiella, nitrification or oxidation of ammonia to nitrite and nitrate by denitrifying bacteria, such as Nitrosospira, denitrification or reduction of nitrate ultimately to molecular nitrogen by denitrifying bacteria, such as Pseudomonas, dissimilatory nitrate reduction from nitrate to ammonia by many bacteria including Enterobacteria, and annamox or anaerobic ammonium oxidation for conversion of nitrite and ammonium ion directly to molecular nitrogen by certain Planctomycetota. In the nitrogen cycle, eukaryotes are involved only in the energy-consuming assimilatory nitrate reduction. More details of organism groups responsible for each transformation step can be viewed from Taxonomy mapping.

Dissimilatory nitrate reduction, nitrate => ammonia (module M00530, complete in this genome):
1. Nitrate => Nitrite. Nitrite + Acceptor + H2O <=> Nitrate + Reduced acceptor (R00798, EC 1.7.99.-). Catalysed by nitrate reductase / nitrite oxidoreductase, alpha subunit: narG (DPPLL_24830); nitrate reductase / nitrite oxidoreductase, beta subunit: DPPLL_24860; nitrate reductase gamma subunit: narI (DPPLL_24880). Alternatively: Nitrate + Hydroquinone <=> Nitrite + Quinone + H2O (R09497, EC 1.7.5.1). Catalysed by nitrate reductase / nitrite oxidoreductase, alpha subunit: narG; nitrate reductase / nitrite oxidoreductase, beta subunit: DPPLL_24860; nitrate reductase gamma subunit: narI.
2. Nitrite => Ammonia. Ammonia + 2 H2O + 6 Ferricytochrome c <=> Nitrite + 6 Ferrocytochrome c + 6 H+ (R05712, EC 1.7.2.2). Catalysed by nitrite reductase (cytochrome c-552): DPPLL_00260, DPPLL_09210; cytochrome c nitrite reductase small subunit: DPPLL_00270.

Further reactions:
Nitric oxide => Nitrous oxide. 2 Nitric oxide + 2 Ferrocytochrome c + 2 H+ <=> Nitrous oxide + 2 Ferricytochrome c + H2O (R00294, EC 1.7.2.5). Catalysed by nitric oxide reductase subunit B: DPPLL_24790, norB (DPPLL_32710).

Modules complete in this genome:
Dissimilatory nitrate reduction, nitrate => ammonia (M00530)
